One subsystem of Gut microbiome atlas model msp_0328, a genome-scale metabolic model of [Brachyspira] sp. CAG:484 (metagenomic species pangenome msp_0328): 17 reactions.
The model file names no subsystems; reactions are grouped by the subsystem or pathway that their identifiers have in BiGG, VMH, KEGG or MetaCyc, so a group may be only a fragment of its pathway.

1. Hexosaminidase, EC 3.2.1.52
   H2O + Chitobiose -> 2 N-Acetyl-D-glucosamine  (cytosol)

2. CTP:N-acylneuraminate cytidylyltransferase, EC 2.7.7.43
   CTP + Neu5Ac -> PPi + CMP-N-acetylneuraminate  (cytosol)

3. D-Glucosamine 1-phosphate 1,6-phosphomutase, EC 5.4.2.10, 5.4.2.2
   D-Glucosamine1-phosphate <-> D-Glucosamine phosphate  (cytosol)

4. CDPglucose 4,6-hydro-lyase, EC 4.2.1.45
   CDP-glucose -> H2O + CDP-4-dehydro-6-deoxy-D-glucose  (cytosol)

5. CDP-4-dehydro-3,6-dideoxy-D-glucose:NAD+ 3-oxydoreductase, EC 1.17.1.1
   NADH + H+ + CDP-4-dehydro-6-deoxy-D-glucose -> H2O + NAD + CDP-4-dehydro-3,6-dideoxy-D-glucose  (cytosol)

6. CDP-4-dehydro-3,6-dideoxy-D-glucose:NADP+ 3-oxydoreductase, EC 1.17.1.1
   NADPH + H+ + CDP-4-dehydro-6-deoxy-D-glucose -> H2O + NADP + CDP-4-dehydro-3,6-dideoxy-D-glucose  (cytosol)

7. CTP:N-acylneuraminate cytidylyltransferase, EC 2.7.7.43
   CTP + NeuNGc -> PPi + CMP-NeuNGc  (cytosol)

8. Acetyl-CoA:D-glucosamine-1-phosphate N-acetyltransferase, EC 2.3.1.157, 2.3.1.4
   Acetyl-CoA + D-Glucosamine1-phosphate -> CoA + H+ + N-Acetyl-D-glucosamine1-phosphate  (cytosol)

9. UTP:N-acetyl-alpha-D-glucosamine-1-phosphate uridylyltransferase, EC 2.7.7.23
   UTP + N-Acetyl-D-glucosamine1-phosphate <-> PPi + UDP-N-acetylglucosamine  (cytosol)

10. UDP-N-acetyl-D-glucosamine 2-epimerase, EC 5.1.3.14
   UDP-N-acetylglucosamine <-> UDP-N-acetyl-D-mannosamine  (cytosol)

11. rxn01953, EC 3.1.4.-, 5.1.3.14
   H2O + UDP-N-acetyl-D-mannosamine -> UDP + N-Acetyl-D-mannosamine  (cytosol)

12. Phosphoenolpyruvate:UDP-N-acetyl-D-glucosamine, EC 2.5.1.7
   UDP-N-acetylglucosamine + Phosphoenolpyruvate <-> Phosphate + H+ + UDP-N-acetylglucosamine enolpyruvate  (cytosol)

13. UDP-N-acetylmuramate:NADP+ oxidoreductase, EC 1.1.1.158
   NADH + H+ + UDP-N-acetylglucosamine enolpyruvate -> NAD + UDP-MurNAc  (cytosol)

14. UDP-N-acetylmuramate:NADP+ oxidoreductase, EC 1.1.1.158
   NADPH + H+ + UDP-N-acetylglucosamine enolpyruvate -> NADP + UDP-MurNAc  (cytosol)

15. N-acetylmuramate 6-phosphate hydrolase, EC 4.2.1.126
   H2O + MurNAc 6-phosphate -> D-Lactate + N-Acetyl-D-glucosamine 6-phosphate  (cytosol)

16. N-Acetyl-D-glucosamine-6-phosphate amidohydrolase, EC 3.5.1.25
   H2O + N-Acetyl-D-glucosamine 6-phosphate -> Acetate + D-Glucosamine phosphate  (cytosol)

17. N-Acetyl-D-glucosamine 6-phosphate 2-epimerase, EC 5.1.3.9
   N-Acetyl-D-glucosamine 6-phosphate <-> N-Acetylmannosamine 6-phosphate  (cytosol)

Subsystem: Amino sugar and nucleotide sugar metabolism